One subsystem of SRR9274897.asm1 (Gibbons-Lab/2021_microbiome_course_data), a genome-scale metabolic model of an organism or community that the file does not name: 5 reactions.
The model file names no subsystems; reactions are grouped by the subsystem or pathway that their identifiers have in BiGG, VMH, KEGG or MetaCyc, so a group may be only a fragment of its pathway.

reaction | equation | compartment | EC | gene rule | PMID
Dehydroshikimate dehydratase | 3-Dehydroshikimate → 3,4-Dihydroxybenzoate + H2O | cytosol | 4.2.1.118 | - | -
Protocatechuate 3 4 dioxygenase | 3,4-Dihydroxybenzoate + O2 → Cis,cis-Butadiene-1,2,4-tricarboxylate + 2 H+ | cytosol | 1.13.11.3 | - | -
3 carboxy cis cis muconate cycloisomerase | Cis,cis-Butadiene-1,2,4-tricarboxylate + H+ → 4-Carboxymuconolactone | cytosol | 5.5.1.2 | - | -
3-oxoadipate enol-lactone hydrolase | 5-Oxo-4,5-dihydrofuran-2-acetate + H2O → 3-Oxoadipate + H+ | cytosol | 3.1.1.24 | - | -
3-oxoadipate CoA-transferase | 3-Oxoadipate + Succinyl-CoA → 3-Oxoadipyl-CoA + Succinate | cytosol | 2.8.3.6 | - | -

Subsystem: Aromatic Compounds Degradation, B Ketoadipate pathway